Pathway: Efferocytosis - Delftia sp. HK171
KEGG pathway dhk04148
Organism: Delftia sp. HK171 (Prokaryotes > Bacteria > Betaproteobacteria > Delftia)
Derived from the reference map by orthology, which does not show that the pathway is active here.
Class: Cellular Processes > Transport and catabolism

## Genes
  BO996_03470: arginase [K01476; EC 3.5.3.1]
  BO996_25640: ubiquinol-cytochrome c reductase iron-sulfur subunit [K00411; EC 7.1.1.8]
